AGORA2 Pantoea agglomerans IG1: Drug metabolism
Organism: Pantoea agglomerans IG1
5 reactions and 1 gene.
Reactions are grouped by the subsystem they have in other AGORA2 strains.

reaction | equation | compartment | EC | gene rule | PMID
CCOuqpp: Cytochrome Cbb3 oxidase (Ubiquinol), periplasmatic | 4 H+ [cytoplasm] + 0.5 O2 [cytoplasm] + Ubiquinol-8 [cytoplasm] => H2O [cytoplasm] + 4 H+ [periplasm] + Ubiquinone-8 [cytoplasm] | several | - | - | -
FCSND: Cytosine Deaminase (5-Fluorocytosine) | 5-Fluorocytosine + H2O + H+ => 5-Fluorouracil + Ammonium | cytoplasm | - | 1110694.4.3207.peg | -
GALASE_LACTLepp: B-Galactosidase (Lactulose), Extracellular, periplasmatic | H2O + Lactulose => D-Fructose + D-Galactose | periplasm | - | - | -
HKtpp: H+/K+ Gastric/Non-Gastric P-ATPase And ABC ATPase, periplasmatic | ATP [cytoplasm] + H2O [cytoplasm] + potassium [periplasm] => ADP [cytoplasm] + H+ [periplasm] + potassium [cytoplasm] + phosphate [cytoplasm] | several | 3.6.3.10, 3.6.3.12 | - | -
THD2pp: NAD(P) transhydrogenase, periplasmatic | 2 H+ [periplasm] + NADH [cytoplasm] + NADP+ [cytoplasm] => 2 H+ [cytoplasm] + NAD+ [cytoplasm] + NADPH [cytoplasm] | several | 1.6.1.1 | - | -